AGORA2 Enterococcus faecalis UAA948: CoA synthesis
Organism: Enterococcus faecalis UAA948
9 reactions and 9 genes.

1. acyl-carrier protein synthase (ACPS1), EC 2.7.8.7
   apoprotein + CoA -> acyl carrier protein + H+ + adenosine 3,5-bismonophosphate(4-)  (cytosol)
   Genes: U9G_RS08305

2. 2-dehydropantoate 2-reductase (DPR), EC 1.1.1.169
   2-Dehydropantoate + H+ + NADPH -> NADP+ + (R)-Pantoate  (cytosol)
   Genes: 1158542.3.1670.peg or 1158542.3.2219.peg

3. Pantothenate Kinase (PNTK), EC 2.7.1.33
   ATP + (R)-Pantothenate -> D-4-Phosphopantothenate + ADP + H+  (cytosol)
   Genes: 1158542.3.245_7.peg

4. Phosphopantothenate-Cysteine Ligase (PPNCL3), EC 6.3.2.-, 6.3.2.5
   D-4-Phosphopantothenate + ATP + L-cysteine -> N-((R)-4-Phosphopantothenoyl)-L-cysteine + AMP + H+ + Diphosphate  (cytosol)
   Genes: U9G_RS15675

5. Phosphopantothenoylcysteine Decarboxylase (PPCDC), EC 4.1.1.36
   N-((R)-4-Phosphopantothenoyl)-L-cysteine + H+ -> CO2 + Pantetheine 4-phosphate  (cytosol)
   Genes: 1158542.3.2375.peg

6. Phosphopantetheine Adenylyltransferase (Ec 2.7.7.3) (PTPAT)
   ATP + H+ + Pantetheine 4-phosphate -> Dephospho-CoA + Diphosphate  (cytosol)
   Genes: 1158542.3.2225_15.peg

7. Dephospho Coenzyme A Kinase (DPCOAK), EC 2.7.1.24
   ATP + Dephospho-CoA -> ADP + CoA + H+  (cytosol)
   Genes: 1158542.3.957_12.peg

8. ATP:Pantothenate 4-Phosphotransferase (r0578), EC 2.7.1.33
   ATP + pantetheine <-> ADP + H+ + Pantetheine 4-phosphate  (cytosol)
   Genes: 1158542.3.245_7.peg

9. (R)-4-Phosphopantothenate:L-Cysteine Ligase Ec:6.3.2.5 (r0671)
   D-4-Phosphopantothenate + CTP + L-cysteine -> N-((R)-4-Phosphopantothenoyl)-L-cysteine + CMP + H+ + Diphosphate  (cytosol)
   Genes: 1158542.3.2374.peg